One subsystem of Supplementary_file_-_S4 (zoey-rw/soil_microbe_GEMs), a genome-scale metabolic model of an organism or community that the file does not name: 23 reactions and 23 genes.

- H2O + N2-Acetyl-L-ornithine ⇌ L-Ornithine + Acetate in the cytoplasm. N2-Acetyl-L-ornithine amidohydrolase (EC 3.5.1.16), encoded by blr4156 or blr5449.
- L-Ornithine + Carbamoyl phosphate → H+ + Phosphate + L-Citrulline in the cytoplasm. Carbamoyl-phosphate:L-ornithine carbamoyltransferase (EC 2.1.3.3), no gene assigned.
- ATP + L-Aspartate + L-Citrulline → H+ + AMP + Diphosphate + N(omega)-(L-Arginino)succinate in the cytoplasm. L-Citrulline:L-aspartate ligase (AMP-forming) (EC 6.3.4.5), encoded by bll0522.
- N(omega)-(L-Arginino)succinate ⇌ L-Arginine + Fumarate in the cytoplasm. 2-(Nomega-L-arginino)succinate arginine-lyase (fumarate-forming) (EC 4.3.2.1), encoded by blr1381.
- L-Arginine + 4-Aminobutanoate → L-Ornithine + 4-Guanidinobutanoate in the cytoplasm. L-Arginine:4-aminobutanoate amidinotransferase (EC 2.1.4.1), no gene assigned.
- H2O + 4-Guanidinobutanoate ⇌ 4-Aminobutanoate + Urea in the cytoplasm. 4-Guanidinobutanoate amidinohydrolase (EC 3.5.3.7), no gene assigned.
- H2O + 2 H+ + Urea → CO2 + 2 NH3 in the cytoplasm. Urea amidohydrolase (EC 3.5.1.5), encoded by blr1454 and blr1455 and blr1457.
- 2-Oxoglutarate + L-Ornithine ⇌ L-Glutamate + L-Glutamate 5-semialdehyde in the cytoplasm. L-Ornithine:2-oxo-acid aminotransferase (EC 2.6.1.13), encoded by bll2855 or blr3010.
- L-Glutamate 5-semialdehyde ⇌ H2O + H+ + 1-Pyrroline-5-carboxylate in the cytoplasm. G5SADr, no gene assigned.
- 2 H2O + NAD+ + 1-Pyrroline-5-carboxylate → H+ + NADH + L-Glutamate in the cytoplasm. (S)-1-pyrroline-5-carboxylate:NAD+ oxidoreductase (EC 1.5.1.12), encoded by blr7261.
- Acetyl-CoA + L-Glutamate → H+ + CoA + N-Acetyl-L-glutamate in the cytoplasm. acetyl-CoA:L-glutamate N-acetyltransferase (EC 2.3.1.1), encoded by blr0206.
- ATP + N-Acetyl-L-glutamate → ADP + N-Acetyl-L-glutamyl 5-phosphate in the cytoplasm. ATP:N-acetyl-L-glutamate 5-phosphotransferase (EC 2.7.2.8), encoded by blr8101.
- NADP+ + Phosphate + N-Acetyl-L-glutamate 5-semialdehyde ⇌ H+ + NADPH + N-Acetyl-L-glutamyl 5-phosphate in the cytoplasm. N-Acetyl-L-glutamate-5-semialdehyde:NADP+ 5-oxidoreductase (phosphrylating) (EC 1.2.1.38), encoded by blr4385.
- L-Glutamate + N2-Acetyl-L-ornithine ⇌ L-Ornithine + N-Acetyl-L-glutamate in the cytoplasm. N2-Acetyl-L-ornithine:L-glutamate N-acetyltransferase (EC 2.3.1.35), encoded by blr0206.
- 2-Oxoglutarate + N2-Acetyl-L-ornithine ⇌ L-Glutamate + N-Acetyl-L-glutamate 5-semialdehyde in the cytoplasm. N2-Acetyl-L-ornithine:2-oxoglutarate aminotransferase (EC 2.6.1.11), encoded by blr1098 or blr4582.
- L-Glutamate + ATP → ADP + L-Glutamate 5-phosphate in the cytoplasm. ATP:L-glutamate 5-phosphotransferase (EC 2.7.2.11), encoded by blr0428.
- H+ + NADPH + L-Glutamate 5-phosphate → NADP+ + Phosphate + L-Glutamate 5-semialdehyde in the cytoplasm. L-glutamate-5-semialdehyde:NADP+ 5-oxidoreductase (phosphorylating) (EC 1.2.1.41), encoded by blr0429.
- H2O + NAD+ + L-Glutamate 5-semialdehyde → 2 H+ + NADH + L-Glutamate in the cytoplasm. L-Glutamate 5-semialdehyde:NAD+ oxidoreductase (EC 1.5.1.12), encoded by blr7261.
- NAD+ + L-Proline ⇌ 2 H+ + NADH + 1-Pyrroline-5-carboxylate in the cytoplasm. L-Proline:NAD+ 5-oxidoreductase (EC 1.5.1.2), encoded by blr7454.
- H2O + L-Arginine → L-Ornithine + Urea in the cytoplasm. L-Arginine amidinohydrolase (EC 3.5.3.1), encoded by bll6122.
- Acceptor + L-Proline → H+ + Reduced acceptor + 1-Pyrroline-5-carboxylate in the cytoplasm. L-proline:(acceptor) oxidoreductase (EC 1.5.99.8), encoded by blr7261.
- 2-Oxoglutarate + L-erythro-4-Hydroxyglutamat → L-Glutamate + D-4-Hydroxy-2-oxoglutarate in the cytoplasm. L-erythro-4-hydroxyglutamate:2-oxoglutarate aminotransferase (EC 2.6.1.23), encoded by bll7416 or blr3619 or blr3627.
- D-Aspartate + D-4-Hydroxy-2-oxoglutarate ⇌ Oxaloacetate + L-erythro-4-Hydroxyglutamat in the cytoplasm. D-Aspartate:2-oxoglutarate aminotransferase (EC 2.6.1.21), encoded by bll7596.

Subsystem: bja00330